A KEGG organism pathway
Organism: Prevotella histicola (Prokaryotes > Bacteria > Bacteroidota > Prevotella)
Projected from a reference pathway through KEGG orthologs, so not all of it need apply to this organism.
Only part of this genome's gene assignments is listed here.

[Reaction sequence 1]
1. Acetyl-CoA <=> Acetyl phosphate. Acetyl-CoA + Orthophosphate <=> CoA + Acetyl phosphate (R00230, EC 2.3.1.8). Catalysed by phosphate acetyltransferase: pta (J5A62_01155).
2. Acetyl phosphate <=> Acetate. ATP + Acetate <=> ADP + Acetyl phosphate (R00315, EC 2.7.2.1). Catalysed by acetate kinase: J5A62_01150.

[Reaction sequence 2]
1. (S)-Malate <=> Pyruvate + CO2. (S)-Malate + NADP+ <=> Pyruvate + CO2 + NADPH + H+ (R00216, EC 1.1.1.40). Catalysed by malate dehydrogenase (oxaloacetate-decarboxylating)(NADP+): J5A62_03695.
2. Pyruvate <=> Phosphoenolpyruvate. ATP + Pyruvate + Orthophosphate <=> AMP + Phosphoenolpyruvate + Diphosphate (R00206, EC 2.7.9.1). Catalysed by pyruvate, orthophosphate dikinase: J5A62_10680.

[Reaction sequence 3 (genes listed for only part of it)]
1. Acetyl-CoA <=> Pyruvate. 2 Reduced ferredoxin + Acetyl-CoA + CO2 + 2 H+ <=> 2 Oxidized ferredoxin + Pyruvate + CoA (R01196, EC 1.2.7.1, 1.2.7.11). Catalysed by 2-oxoglutarate/2-oxoacid ferredoxin oxidoreductase subunit alpha: J5A62_00280, J5A62_03170; 2-oxoglutarate/2-oxoacid ferredoxin oxidoreductase subunit beta: J5A62_00285, J5A62_03175; pyruvate-ferredoxin/flavodoxin oxidoreductase: nifJ (J5A62_10710). Alternatively: Pyruvate + CoA + Oxidized flavodoxin <=> Acetyl-CoA + CO2 + Reduced flavodoxin (R10866, EC 1.2.8.1). Catalysed by pyruvate-ferredoxin/flavodoxin oxidoreductase: nifJ.
2. Pyruvate <=> Phosphoenolpyruvate. Reaction R00206 (J5A62_10680), as in step 2 of reaction sequence 2.
3. Phosphoenolpyruvate <=> Oxaloacetate. Reaction R00345.
  Alternative to steps 2-3: Pyruvate <=> Oxaloacetate. ATP + Pyruvate + HCO3- <=> ADP + Orthophosphate + Oxaloacetate (R00344, EC 6.4.1.1). Catalysed by pyruvate carboxylase subunit B: J5A62_02585.
4. Oxaloacetate <=> (S)-Malate. (S)-Malate + NAD+ <=> Oxaloacetate + NADH + H+ (R00342, EC 1.1.1.37). Catalysed by malate dehydrogenase: J5A62_06815.
5. (S)-Malate <=> Fumarate. (S)-Malate <=> Fumarate + H2O (R01082, EC 4.2.1.2). Catalysed by fumarate hydratase, class I: J5A62_05545.
6. Fumarate <=> Succinate. Quinone + Succinate <=> Hydroquinone + Fumarate (R02164, EC 1.3.5.1). Catalysed by succinate dehydrogenase flavoprotein subunit: J5A62_08150; succinate dehydrogenase iron-sulfur subunit: J5A62_08145; succinate dehydrogenase cytochrome b subunit: J5A62_08155.
7. Succinate <=> Succinyl-CoA. ATP + Succinate + CoA <=> ADP + Orthophosphate + Succinyl-CoA (R00405, EC 6.2.1.5). Catalysed by succinyl-CoA synthetase alpha subunit: sucD (J5A62_04925); succinyl-CoA synthetase beta subunit: sucC (J5A62_04920).
8. Succinyl-CoA <=> 2-Oxoglutarate. 2 Reduced ferredoxin + Succinyl-CoA + CO2 + 2 H+ <=> 2 Oxidized ferredoxin + 2-Oxoglutarate + CoA (R01197, EC 1.2.7.11, 1.2.7.3). Catalysed by 2-oxoglutarate/2-oxoacid ferredoxin oxidoreductase subunit alpha: J5A62_00280, J5A62_03170; 2-oxoglutarate/2-oxoacid ferredoxin oxidoreductase subunit beta: J5A62_00285, J5A62_03175; 2-oxoglutarate ferredoxin oxidoreductase subunit delta: J5A62_03165; 2-oxoglutarate ferredoxin oxidoreductase subunit gamma: J5A62_03180.
9. 2-Oxoglutarate <=> Isocitrate. Reaction R00267.
10. Isocitrate <=> cis-Aconitate. Reaction R01900.
11. cis-Aconitate <=> Citrate. Reaction R01325.
12. Citrate <=> (3S)-Citryl-CoA. Reaction R01322.
13. (3S)-Citryl-CoA <=> Oxaloacetate + Acetyl-CoA. Reaction R00354.

[Reaction sequence 4 (genes listed for only part of it)]
1. CO2 + D-Ribulose 1,5-bisphosphate <=> 3-Phospho-D-glycerate. Reaction R00024.
2. 3-Phospho-D-glycerate <=> 3-Phospho-D-glyceroyl phosphate. ATP + 3-Phospho-D-glycerate <=> ADP + 3-Phospho-D-glyceroyl phosphate (R01512, EC 2.7.2.3). Catalysed by phosphoglycerate kinase: J5A62_10195.
3. 3-Phospho-D-glyceroyl phosphate <=> D-Glyceraldehyde 3-phosphate. D-Glyceraldehyde 3-phosphate + Orthophosphate + NAD+ <=> 3-Phospho-D-glyceroyl phosphate + NADH + H+ (R01061, EC 1.2.1.12). Catalysed by glyceraldehyde 3-phosphate dehydrogenase (phosphorylating): gap (J5A62_03415).
4. D-Glyceraldehyde 3-phosphate <=> Glycerone phosphate. Reaction R01015.
5. D-Glyceraldehyde 3-phosphate + Glycerone phosphate <=> D-Fructose 1,6-bisphosphate. D-Fructose 1,6-bisphosphate <=> Glycerone phosphate + D-Glyceraldehyde 3-phosphate (R01068, EC 4.1.2.13). Catalysed by fructose-bisphosphate aldolase, class II: J5A62_06455; fructose-bisphosphate aldolase, class I: J5A62_02470.
6. D-Fructose 1,6-bisphosphate <=> D-Fructose 6-phosphate. D-Fructose 1,6-bisphosphate + H2O <=> D-Fructose 6-phosphate + Orthophosphate (R00762, EC 3.1.3.11). Catalysed by fructose-1,6-bisphosphatase III: J5A62_09480.
7. D-Fructose 6-phosphate + D-Glyceraldehyde 3-phosphate <=> D-Erythrose 4-phosphate + D-Xylulose 5-phosphate (R01067, EC 2.2.1.1). Catalysed by transketolase: J5A62_05675.
8. D-Erythrose 4-phosphate + Glycerone phosphate <=> Sedoheptulose 1,7-bisphosphate. Sedoheptulose 1,7-bisphosphate <=> Glycerone phosphate + D-Erythrose 4-phosphate (R01829, EC 4.1.2.13). Catalysed by fructose-bisphosphate aldolase, class II: J5A62_06455; fructose-bisphosphate aldolase, class I: J5A62_02470.
9. From the product of step 7: D-Erythrose 4-phosphate + D-Fructose 6-phosphate <=> Sedoheptulose 7-phosphate + D-Glyceraldehyde 3-phosphate. Reaction R08575.
10. From the product of step 8: Sedoheptulose 1,7-bisphosphate <=> Sedoheptulose 7-phosphate. Reaction R01845.
11. Sedoheptulose 7-phosphate + D-Glyceraldehyde 3-phosphate <=> D-Ribose 5-phosphate + D-Xylulose 5-phosphate (R01641, EC 2.2.1.1). Catalysed by transketolase: J5A62_05675.
12. D-Ribose 5-phosphate <=> D-Ribulose 5-phosphate (R01056, EC 5.3.1.6). Catalysed by ribose 5-phosphate isomerase B: rpiB (J5A62_05680).
13. From the product of step 11: D-Xylulose 5-phosphate <=> D-Ribulose 5-phosphate. D-Ribulose 5-phosphate <=> D-Xylulose 5-phosphate (R01529, EC 5.1.3.1). Catalysed by ribulose-phosphate 3-epimerase: J5A62_05225.
14. D-Ribulose 5-phosphate <=> D-Ribulose 1,5-bisphosphate. Reaction R01523.

[Reaction sequence 5 (genes listed for only part of it)]
1. beta-D-Glucose 6-phosphate <=> D-Glucono-1,5-lactone 6-phosphate. Reaction R02736 or R10907.
2. D-Glucono-1,5-lactone 6-phosphate <=> 6-Phospho-D-gluconate. Reaction R02035.
3. 6-Phospho-D-gluconate <=> D-Ribulose 5-phosphate. Reaction R01528 or R10221.
4. D-Ribulose 5-phosphate <=> D-Xylulose 5-phosphate. Reaction R01529 (J5A62_05225), as in step 13 of reaction sequence 4.
5. From the product of step 3: D-Ribulose 5-phosphate <=> D-Ribose 5-phosphate. Reaction R01056 (rpiB), as in step 12 of reaction sequence 4.
6. D-Ribose 5-phosphate + D-Xylulose 5-phosphate <=> Sedoheptulose 7-phosphate + D-Glyceraldehyde 3-phosphate. Reaction R01641 (J5A62_05675), as in step 11 of reaction sequence 4.
7. Sedoheptulose 7-phosphate + D-Glyceraldehyde 3-phosphate <=> D-Erythrose 4-phosphate + D-Fructose 6-phosphate. Reaction R08575.
8. D-Erythrose 4-phosphate + D-Xylulose 5-phosphate <=> D-Fructose 6-phosphate + D-Glyceraldehyde 3-phosphate. Reaction R01067 (J5A62_05675), as in step 7 of reaction sequence 4.
9. D-Fructose 6-phosphate <=> alpha-D-Glucose 6-phosphate. alpha-D-Glucose 6-phosphate <=> D-Fructose 6-phosphate (R13199, EC 5.3.1.9). Catalysed by glucose-6-phosphate isomerase: J5A62_02025.
10. alpha-D-Glucose 6-phosphate <=> beta-D-Glucose 6-phosphate (R02739, EC 5.3.1.9). Catalysed by glucose-6-phosphate isomerase: J5A62_02025.

[Further reactions]
  2-Oxoglutarate <=> L-Glutamate. L-Glutamate + NADP+ + H2O <=> 2-Oxoglutarate + Ammonia + NADPH + H+ (R00248, EC 1.4.1.13, 1.4.1.4). Catalysed by glutamate dehydrogenase (NADP+): J5A62_05030, gdhA (J5A62_06515); glutamate synthase (NADPH) small chain: J5A62_11855.
  Glycine <=> L-Serine. 5,10-Methylenetetrahydrofolate + Glycine + H2O <=> Tetrahydrofolate + L-Serine (R00945, EC 2.1.2.1). Catalysed by glycine hydroxymethyltransferase: J5A62_09190.
  Hydroxypyruvate <=> D-Glycerate. D-Glycerate + NAD+ <=> Hydroxypyruvate + NADH + H+ (R01388, EC 1.1.1.29). Catalysed by glycerate dehydrogenase: J5A62_08340.
  D-Glycerate <=> 2-Phospho-D-glycerate. D-Glycerate + ATP <=> 2-Phospho-D-glycerate + ADP (R08572, EC 2.7.1.165). Catalysed by glycerate 2-kinase: J5A62_03370.
  2-Phospho-D-glycerate <=> Phosphoenolpyruvate. 2-Phospho-D-glycerate <=> Phosphoenolpyruvate + H2O (R00658, EC 4.2.1.11). Catalysed by enolase 1/2/3: eno (J5A62_09775).
  Acetate <=> Acetyl-CoA. ATP + Acetate + CoA <=> AMP + Diphosphate + Acetyl-CoA (R00235, EC 6.2.1.1). Catalysed by acetyl-CoA synthetase: J5A62_01190.
  Formate + Tetrahydrofolate <=> 10-Formyltetrahydrofolate. Tetrahydrofolate + Formate + ATP <=> ADP + Orthophosphate + 10-Formyltetrahydrofolate (R00943, EC 6.3.4.3). Catalysed by formate--tetrahydrofolate ligase: J5A62_09800.
  10-Formyltetrahydrofolate <=> 5,10-Methenyltetrahydrofolate. 5,10-Methenyltetrahydrofolate + H2O <=> 10-Formyltetrahydrofolate + H+ (R01655, EC 3.5.4.9). Catalysed by methylenetetrahydrofolate dehydrogenase (NADP+) / methenyltetrahydrofolate cyclohydrolase: folD (J5A62_03155).
  5,10-Methenyltetrahydrofolate <=> 5,10-Methylenetetrahydrofolate. 5,10-Methylenetetrahydrofolate + NADP+ <=> 5,10-Methenyltetrahydrofolate + NADPH (R01220, EC 1.5.1.5). Catalysed by methylenetetrahydrofolate dehydrogenase (NADP+) / methenyltetrahydrofolate cyclohydrolase: folD.
  5,10-Methylenetetrahydrofolate <=> 5-Methyltetrahydrofolate. 5-Methyltetrahydrofolate + NAD+ <=> 5,10-Methylenetetrahydrofolate + NADH + H+ (R07168, EC 1.5.1.54). Catalysed by methylenetetrahydrofolate reductase (NADH): metF (J5A62_06235).
  (2R)-3-Sulfolactate <=> 3-Sulfopyruvate. (2R)-3-Sulfolactate + NAD+ <=> 3-Sulfopyruvate + NADH + H+ (R07136, EC 1.1.1.37). Catalysed by malate dehydrogenase: J5A62_06815.
  L-Aspartate <=> 4-Phospho-L-aspartate. ATP + L-Aspartate <=> ADP + 4-Phospho-L-aspartate (R00480, EC 2.7.2.4). Catalysed by aspartate kinase: J5A62_09500; bifunctional aspartokinase / homoserine dehydrogenase 1: thrA (J5A62_03790).
  4-Phospho-L-aspartate <=> L-Aspartate 4-semialdehyde. L-Aspartate 4-semialdehyde + Orthophosphate + NADP+ <=> 4-Phospho-L-aspartate + NADPH + H+ (R02291, EC 1.2.1.11). Catalysed by aspartate-semialdehyde dehydrogenase: J5A62_01355.
  D-Fructose 6-phosphate <=> D-Fructose 1,6-bisphosphate. ATP + D-Fructose 6-phosphate <=> ADP + D-Fructose 1,6-bisphosphate (R00756, EC 2.7.1.11). Catalysed by 6-phosphofructokinase 1: pfkA (J5A62_10295).
  Oxaloacetate <=> Phosphoenolpyruvate. ATP + Oxaloacetate <=> ADP + Phosphoenolpyruvate + CO2 (R00341, EC 4.1.1.49). Catalysed by phosphoenolpyruvate carboxykinase (ATP): pckA (J5A62_00350).
  3'-Phosphoadenylyl sulfate <=> Sulfite. Thioredoxin + 3'-Phosphoadenylyl sulfate <=> Thioredoxin disulfide + Sulfite + Adenosine 3',5'-bisphosphate (R02021, EC 1.8.4.8). Catalysed by phosphoadenosine phosphosulfate reductase: J5A62_00880.
  Nitrite <=> Ammonia. Ammonia + 2 H2O + 6 Ferricytochrome c <=> Nitrite + 6 Ferrocytochrome c + 6 H+ (R05712, EC 1.7.2.2). Catalysed by nitrite reductase (cytochrome c-552): nrfA (J5A62_09415); cytochrome c nitrite reductase small subunit: nrfH (J5A62_09410).
  Nitrous oxide <=> Nitrogen. Nitrogen + 2 Ferricytochrome c + H2O <=> Nitrous oxide + 2 Ferrocytochrome c + 2 H+ (R02804, EC 1.7.2.4). Catalysed by nitrous-oxide reductase: nosZ (J5A62_00315).
  Glycolate <=> Glyoxylate. Glycolate + NAD+ <=> Glyoxylate + NADH + H+ (R00717, EC 1.1.1.29). Catalysed by glycerate dehydrogenase: J5A62_08340.
  Pyruvate <=> Phosphoenolpyruvate. ATP + Pyruvate <=> ADP + Phosphoenolpyruvate (R00200, EC 2.7.1.40). Catalysed by pyruvate kinase: pyk (J5A62_05685).
  Pyruvate <=> Acetyl-CoA. Pyruvate + CoA + NAD+ <=> Acetyl-CoA + CO2 + NADH + H+ (R00209, EC 1.2.1.104). Catalysed by dihydrolipoyl dehydrogenase: lpdA (J5A62_03750).
  Pyruvate <=> Acetyl-CoA. Acetyl-CoA + Formate <=> CoA + Pyruvate (R00212, EC 2.3.1.54). Catalysed by formate C-acetyltransferase: pflB (J5A62_00455).
  L-Glutamate <=> L-Glutamine. 2 L-Glutamate + NADP+ <=> L-Glutamine + 2-Oxoglutarate + NADPH + H+ (R00114, EC 1.4.1.13). Catalysed by glutamate synthase (NADPH) small chain: J5A62_11855.
  2-Oxoglutarate <=> Succinyl-CoA. 2-Oxoglutarate + CoA + NAD+ <=> Succinyl-CoA + CO2 + NADH + H+ (R08549, EC 1.2.1.105). Catalysed by dihydrolipoyl dehydrogenase: lpdA.
  L-Glutamate <=> L-Glutamyl-tRNA(Glu). tRNA(Glu) + L-Glutamate + ATP <=> L-Glutamyl-tRNA(Glu) + Diphosphate + AMP (R05578, EC 6.1.1.17). Catalysed by glutamyl-tRNA synthetase: J5A62_06845.
  Hydroxymethylbilane <=> Uroporphyrinogen III. Hydroxymethylbilane <=> Uroporphyrinogen III + H2O (R03165, EC 4.2.1.75). Catalysed by uroporphyrinogen-III synthase: J5A62_00595.
  3-Phospho-D-glycerate <=> 3-Phosphonooxypyruvate. 3-Phospho-D-glycerate + NAD+ <=> 3-Phosphonooxypyruvate + NADH + H+ (R01513, EC 1.1.1.95). Catalysed by D-3-phosphoglycerate dehydrogenase / 2-oxoglutarate reductase: J5A62_04650.
  D-Fructose 6-phosphate <=> D-Fructose 1,6-bisphosphate. Diphosphate + D-Fructose 6-phosphate <=> Orthophosphate + D-Fructose 1,6-bisphosphate (R00764, EC 2.7.1.90). Catalysed by diphosphate-dependent phosphofructokinase: J5A62_04375.
  D-Ribose 5-phosphate <=> 5-Phospho-alpha-D-ribose 1-diphosphate. ATP + D-Ribose 5-phosphate <=> AMP + 5-Phospho-alpha-D-ribose 1-diphosphate (R01049, EC 2.7.6.1). Catalysed by ribose-phosphate pyrophosphokinase: J5A62_11415.
  Glutaconyl-1-CoA <=> Crotonoyl-CoA. Glutaconyl-1-CoA <=> Crotonoyl-CoA + CO2 (R03028, EC 1.3.8.6, 7.2.4.5). Catalysed by glutaconyl-CoA/methylmalonyl-CoA decarboxylase subunit gamma: J5A62_04410.
  L-Serine <=> O-Acetyl-L-serine. L-Serine + Acetyl-CoA <=> O-Acetyl-L-serine + CoA (R00586, EC 2.3.1.30). Catalysed by serine O-acetyltransferase: J5A62_09035.
  Hydrogen sulfide + O-Acetyl-L-serine <=> Acetate + L-Cysteine. O-Acetyl-L-serine + Hydrogen sulfide <=> L-Cysteine + Acetate (R00897, EC 2.5.1.47). Catalysed by cysteine synthase: cysK (J5A62_01535).
  L-Serine <=> 5,10-Methylenetetrahydromethanopterin. L-Serine + 5,6,7,8-Tetrahydromethanopterin <=> 5,10-Methylenetetrahydromethanopterin + Glycine + H2O (R09099, EC 2.1.2.1). Catalysed by glycine hydroxymethyltransferase: J5A62_09190.
  2-Phospho-D-glycerate <=> 3-Phospho-D-glycerate (R01518, EC 5.4.2.12). Catalysed by 2,3-bisphosphoglycerate-independent phosphoglycerate mutase: J5A62_07305; 2,3-bisphosphoglycerate-independent phosphoglycerate mutase: J5A62_03785.
  alpha-D-Glucose 6-phosphate <=> beta-D-Fructose 6-phosphate (R02740, EC 5.3.1.9). Catalysed by glucose-6-phosphate isomerase: J5A62_02025.
  L-Aspartate 4-semialdehyde <=> (2S,4S)-4-Hydroxy-2,3,4,5-tetrahydrodipicolinate. L-Aspartate 4-semialdehyde + Pyruvate <=> (2S,4S)-4-Hydroxy-2,3,4,5-tetrahydrodipicolinate + H2O (R10147, EC 4.3.3.7). Catalysed by 4-hydroxy-tetrahydrodipicolinate synthase: J5A62_04220.
  Ammonia <=> L-Glutamine. ATP + L-Glutamate + Ammonia <=> ADP + Orthophosphate + L-Glutamine (R00253, EC 6.3.1.2). Catalysed by glutamine synthetase: J5A62_02835, J5A62_07170.
  3'-Phosphoadenylyl sulfate <=> Adenylyl sulfate. 3'-Phosphoadenylyl sulfate + H2O <=> Adenylyl sulfate + Orthophosphate (R00508, EC 3.1.3.7). Catalysed by bifunctional oligoribonuclease and PAP phosphatase NrnA: J5A62_09650.
  UDP-glucose <=> UDP-glucuronate. UDP-glucose + H2O + 2 NAD+ <=> UDP-glucuronate + 2 NADH + 2 H+ (R00286, EC 1.1.1.22). Catalysed by UDPglucose 6-dehydrogenase: J5A62_02830.
  O-Phospho-L-serine <=> L-Serine. O-Phospho-L-serine + H2O <=> L-Serine + Orthophosphate (R00582, EC 3.1.3.3). Catalysed by phosphoserine phosphatase: serB (J5A62_04930).
  (R)-Lactate <=> Pyruvate. (R)-Lactate + NAD+ <=> Pyruvate + NADH + H+ (R00704, EC 1.1.1.28). Catalysed by D-lactate dehydrogenase: J5A62_09445.
  D-Fructose 1-phosphate <=> Glycerone phosphate. D-Fructose 1-phosphate <=> Glycerone phosphate + D-Glyceraldehyde (R02568, EC 4.1.2.13). Catalysed by fructose-bisphosphate aldolase, class II: J5A62_06455; fructose-bisphosphate aldolase, class I: J5A62_02470.
  D-Glucose 1-phosphate <=> alpha-D-Glucose. D-Glucose 1-phosphate + H2O <=> alpha-D-Glucose + Orthophosphate (R00947, EC 3.1.3.10). Catalysed by glucose-1-phosphatase: J5A62_11810.
  alpha-D-Glucose <=> beta-D-Glucose (R01602, EC 5.1.3.3). Catalysed by aldose 1-epimerase: J5A62_03100, J5A62_05655.
  beta-D-Glucose <=> beta-D-Glucose 6-phosphate. ATP + beta-D-Glucose <=> ADP + beta-D-Glucose 6-phosphate (R01600, EC 2.7.1.2). Catalysed by glucokinase: J5A62_05185.
  alpha-D-Glucose <=> alpha-D-Glucose 6-phosphate. ATP + alpha-D-Glucose <=> ADP + alpha-D-Glucose 6-phosphate (R01786, EC 2.7.1.2). Catalysed by glucokinase: J5A62_05185.
  D-Glucose 1-phosphate <=> alpha-D-Glucose 6-phosphate (R00959, EC 5.4.2.2). Catalysed by phosphoglucomutase: J5A62_03970.
  O-Phospho-L-homoserine <=> L-Threonine. O-Phospho-L-homoserine + H2O <=> L-Threonine + Orthophosphate (R01466, EC 4.2.3.1). Catalysed by threonine synthase: thrC (J5A62_03780).
  L-Homoserine <=> L-Aspartate 4-semialdehyde. L-Homoserine + NAD+ <=> L-Aspartate 4-semialdehyde + NADH + H+ (R01773, EC 1.1.1.3). Catalysed by bifunctional aspartokinase / homoserine dehydrogenase 1: thrA.
  L-Homoserine <=> L-Aspartate 4-semialdehyde. L-Homoserine + NADP+ <=> L-Aspartate 4-semialdehyde + NADPH + H+ (R01775, EC 1.1.1.3). Catalysed by bifunctional aspartokinase / homoserine dehydrogenase 1: thrA.
  L-Homoserine <=> O-Succinyl-L-homoserine. Succinyl-CoA + L-Homoserine <=> CoA + O-Succinyl-L-homoserine (R01777, EC 2.3.1.46). Catalysed by homoserine O-succinyltransferase/O-acetyltransferase: metA (J5A62_03605).
  Pectate <=> 4-(4-Deoxy-alpha-D-gluc-4-enuronosyl)-D-galacturonate. Pectate <=> 4-(4-Deoxy-alpha-D-gluc-4-enuronosyl)-D-galacturonate + Pectate (R02361, EC 4.2.2.2). Catalysed by pectate lyase: J5A62_05750.
  LL-2,6-Diaminoheptanedioate <=> meso-2,6-Diaminoheptanedioate (R02735, EC 5.1.1.7). Catalysed by diaminopimelate epimerase: J5A62_07140.
  meso-2,6-Diaminoheptanedioate <=> L-Lysine. meso-2,6-Diaminoheptanedioate <=> L-Lysine + CO2 (R00451, EC 4.1.1.20). Catalysed by diaminopimelate decarboxylase: lysA (J5A62_09495).
  D-Allose 6-phosphate <=> D-Allulose 6-phosphate (R09030, EC 5.3.1.6). Catalysed by ribose 5-phosphate isomerase B: rpiB.
  O-Phospho-L-serine <=> 3-Phosphonooxypyruvate. O-Phospho-L-serine + 2-Oxoglutarate <=> 3-Phosphonooxypyruvate + L-Glutamate (R04173, EC 2.6.1.52). Catalysed by phosphoserine aminotransferase: serC (J5A62_04655).
  2,3,4,5-Tetrahydrodipicolinate <=> (2S,4S)-4-Hydroxy-2,3,4,5-tetrahydrodipicolinate. 2,3,4,5-Tetrahydrodipicolinate + NAD+ + H2O <=> (2S,4S)-4-Hydroxy-2,3,4,5-tetrahydrodipicolinate + NADH + H+ (R04198, EC 1.17.1.8). Catalysed by 4-hydroxy-tetrahydrodipicolinate reductase: dapB (J5A62_07885).
  2,3,4,5-Tetrahydrodipicolinate <=> (2S,4S)-4-Hydroxy-2,3,4,5-tetrahydrodipicolinate. 2,3,4,5-Tetrahydrodipicolinate + NADP+ + H2O <=> (2S,4S)-4-Hydroxy-2,3,4,5-tetrahydrodipicolinate + NADPH + H+ (R04199, EC 1.17.1.8). Catalysed by 4-hydroxy-tetrahydrodipicolinate reductase: dapB.

This pathway is Microbial metabolism in diverse environments - Prevotella histicola.
KEGG pathway phis01120
Class: Pathway map

[Modules complete in this genome]
  Phosphate acetyltransferase-acetate kinase pathway, acetyl-CoA => acetate (M00579)
  CAM (Crassulacean acid metabolism), light (M00169)
